Nucleotide metabolism - Singulisphaera acidiphila
KEGG pathway saci01232
Organism: Singulisphaera acidiphila (Prokaryotes > Bacteria > Planctomycetota > Singulisphaera)
Genes are placed on KEGG's reference pathway by orthology. The organism may not use every step.
Class: Pathway map

Deoxyribonucleotide biosynthesis, ADP/GDP/CDP/UDP => dATP/dGTP/dCTP/dUTP (module M00053, complete in this genome):
Step 1: ADP => dADP. dADP + Thioredoxin disulfide + H2O <=> Thioredoxin + ADP (R02017, EC 1.17.4.1). Catalysed by ribonucleoside-diphosphate reductase alpha chain: Sinac_0900, Sinac_3249; ribonucleoside-diphosphate reductase beta chain: Sinac_0901.
Step 2: dADP <=> dATP. ATP + dADP <=> ADP + dATP (R01137, EC 2.7.4.6). Catalysed by nucleoside-diphosphate kinase: Sinac_2589.
Step 3: New starting compound: GDP => dGDP. dGDP + Thioredoxin disulfide + H2O <=> GDP + Thioredoxin (R02019, EC 1.17.4.1). Catalysed by ribonucleoside-diphosphate reductase alpha chain: Sinac_0900, Sinac_3249; ribonucleoside-diphosphate reductase beta chain: Sinac_0901.
Step 4: dGDP <=> dGTP. ATP + dGDP <=> ADP + dGTP (R01857, EC 2.7.4.6). Catalysed by nucleoside-diphosphate kinase: Sinac_2589.
Step 5: New starting compound: CDP => dCDP. dCDP + Thioredoxin disulfide + H2O <=> Thioredoxin + CDP (R02024, EC 1.17.4.1). Catalysed by ribonucleoside-diphosphate reductase alpha chain: Sinac_0900, Sinac_3249; ribonucleoside-diphosphate reductase beta chain: Sinac_0901.
Step 6: dCDP <=> dCTP. ATP + dCDP <=> ADP + dCTP (R02326, EC 2.7.4.6). Catalysed by nucleoside-diphosphate kinase: Sinac_2589.
Step 7: New starting compound: UDP <=> dUDP. dUDP + Thioredoxin disulfide + H2O <=> Thioredoxin + UDP (R02018, EC 1.17.4.1). Catalysed by ribonucleoside-diphosphate reductase alpha chain: Sinac_0900, Sinac_3249; ribonucleoside-diphosphate reductase beta chain: Sinac_0901.
Step 8: dUDP <=> dUTP. ATP + dUDP <=> ADP + dUTP (R02331, EC 2.7.4.6). Catalysed by nucleoside-diphosphate kinase: Sinac_2589.

Guanine ribonucleotide biosynthesis, IMP => GDP,GTP (module M00050, complete in this genome):
Step 1: IMP => Xanthosine 5'-phosphate. IMP + NAD+ + H2O <=> Xanthosine 5'-phosphate + NADH + H+ (R01130, EC 1.1.1.205). Catalysed by IMP dehydrogenase: Sinac_7540.
Step 2: Xanthosine 5'-phosphate => GMP. ATP + Xanthosine 5'-phosphate + Ammonia <=> AMP + Diphosphate + GMP (R01230, EC 6.3.5.2). Catalysed by GMP synthase (glutamine-hydrolysing): Sinac_2340. Alternatively: ATP + Xanthosine 5'-phosphate + L-Glutamine + H2O <=> AMP + Diphosphate + GMP + L-Glutamate (R01231, EC 6.3.5.2). Catalysed by GMP synthase (glutamine-hydrolysing): Sinac_2340.
Step 3: GMP <=> GDP. ATP + GMP <=> ADP + GDP (R00332, EC 2.7.4.8). Catalysed by guanylate kinase: Sinac_1492.
Step 4: GDP <=> GTP. ATP + GDP <=> ADP + GTP (R00330, EC 2.7.4.6). Catalysed by nucleoside-diphosphate kinase: Sinac_2589.

Pyrimidine ribonucleotide biosynthesis, UMP => UDP/UTP,CDP/CTP (module M00052, complete in this genome):
Step 1: UMP <=> UDP. ATP + UMP <=> ADP + UDP (R00158, EC 2.7.4.22). Catalysed by uridylate kinase: Sinac_5585.
Step 2: UDP <=> UTP. ATP + UDP <=> ADP + UTP (R00156, EC 2.7.4.6). Catalysed by nucleoside-diphosphate kinase: Sinac_2589.
Step 3: UTP => CTP. ATP + UTP + Ammonia <=> ADP + Orthophosphate + CTP (R00571, EC 6.3.4.2). Catalysed by CTP synthase: Sinac_5091. Alternatively: ATP + UTP + L-Glutamine + H2O <=> ADP + Orthophosphate + CTP + L-Glutamate (R00573, EC 6.3.4.2). Catalysed by CTP synthase: Sinac_5091.
Step 4: CTP <=> CDP. ATP + CDP <=> ADP + CTP (R00570, EC 2.7.4.6). Catalysed by nucleoside-diphosphate kinase: Sinac_2589.

Adenine ribonucleotide biosynthesis, IMP => ADP,ATP (module M00049, complete in this genome):
Step 1: IMP => N6-(1,2-Dicarboxyethyl)-AMP. GTP + IMP + L-Aspartate <=> GDP + Orthophosphate + N6-(1,2-Dicarboxyethyl)-AMP (R01135, EC 6.3.4.4). Catalysed by adenylosuccinate synthase: Sinac_6804.
Step 2: N6-(1,2-Dicarboxyethyl)-AMP => AMP. N6-(1,2-Dicarboxyethyl)-AMP <=> Fumarate + AMP (R01083, EC 4.3.2.2). Catalysed by adenylosuccinate lyase: Sinac_5263.
Step 3: AMP <=> ADP. ATP + AMP <=> 2 ADP (R00127, EC 2.7.4.3). Catalysed by adenylate kinase: Sinac_1499, Sinac_6372.
Step 4: ADP <=> ATP. ATP + NDP <=> ADP + Nucleoside triphosphate (R00331, EC 2.7.4.6). Catalysed by nucleoside-diphosphate kinase: Sinac_2589.

Guanine ribonucleotide degradation, GMP => Urate (module M00959, complete in this genome):
Step 1: GMP => Guanosine. GMP + H2O <=> Guanosine + Orthophosphate (R01227, EC 3.1.3.5). Catalysed by 5'-nucleotidase: Sinac_2373, Sinac_3472; 5'/3'-nucleotidase: Sinac_0010, Sinac_6351.
Step 2: Guanosine <=> Guanine. Guanosine + Orthophosphate <=> Guanine + alpha-D-Ribose 1-phosphate (R02147, EC 2.4.2.1). Catalysed by purine-nucleoside phosphorylase: Sinac_1303, Sinac_1426.
Step 3: Guanine => Xanthine. Guanine + H2O <=> Xanthine + Ammonia (R01676, EC 3.5.4.3). Catalysed by guanine deaminase: Sinac_0057.
Step 4: Xanthine => Urate. Xanthine + NAD+ + H2O <=> Urate + NADH + H+ (R02103, EC 1.17.1.4). Catalysed by xanthine dehydrogenase YagR molybdenum-binding subunit: Sinac_6836; xanthine dehydrogenase YagS FAD-binding subunit: Sinac_6837; xanthine dehydrogenase YagT iron-sulfur-binding subunit: Sinac_6835.

Pyrimidine deoxyribonucleotide biosynthesis, UDP => dTTP (module M00938, partly present):
Step 1: UDP <=> dUDP. Reaction R02018 (Sinac_0900, Sinac_3249, Sinac_0901), as in step 7 of module M00053.
Step 2: dUDP <=> dUTP. Reaction R02331 (Sinac_2589), as in step 8 of module M00053.
Step 3: dUTP => dUMP. Reaction R02100. No gene is listed for this step.
Step 4: dUMP => dTMP. dUMP + 5,10-Methylenetetrahydrofolate <=> Dihydrofolate + dTMP (R02101, EC 2.1.1.45). Catalysed by thymidylate synthase: Sinac_3575.
Step 5: dTMP => dTDP. ATP + dTMP <=> ADP + dTDP (R02094, EC 2.7.4.9). Catalysed by dTMP kinase: Sinac_4807.
Step 6: dTDP <=> dTTP. ATP + dTDP <=> ADP + dTTP (R02093, EC 2.7.4.6). Catalysed by nucleoside-diphosphate kinase: Sinac_2589.

Adenine ribonucleotide degradation, AMP => Urate (module M00958, partly present):
Step 1: AMP => IMP. Reaction R00181. No gene is listed for this step.
Step 2: IMP => Inosine. IMP + H2O <=> Inosine + Orthophosphate (R01126, EC 3.1.3.5). Catalysed by 5'-nucleotidase: Sinac_2373, Sinac_3472; 5'/3'-nucleotidase: Sinac_0010, Sinac_6351.
Step 3: From the substrate of step 1: AMP => Adenosine. AMP + H2O <=> Adenosine + Orthophosphate (R00183, EC 3.1.3.5). Catalysed by 5'-nucleotidase: Sinac_2373, Sinac_3472; 5'/3'-nucleotidase: Sinac_0010, Sinac_6351.
Step 4: Adenosine => Inosine. Reaction R01560. No gene is listed for this step.
Step 5: Inosine <=> Hypoxanthine. Inosine + Orthophosphate <=> Hypoxanthine + alpha-D-Ribose 1-phosphate (R01863, EC 2.4.2.1). Catalysed by purine-nucleoside phosphorylase: Sinac_1303, Sinac_1426.
Step 6: Hypoxanthine => Xanthine. Hypoxanthine + NAD+ + H2O <=> Xanthine + NADH + H+ (R01768, EC 1.17.1.4). Catalysed by xanthine dehydrogenase YagR molybdenum-binding subunit: Sinac_6836; xanthine dehydrogenase YagS FAD-binding subunit: Sinac_6837; xanthine dehydrogenase YagT iron-sulfur-binding subunit: Sinac_6835.
Step 7: Xanthine => Urate. Reaction R02103 (Sinac_6836, Sinac_6837, Sinac_6835), as in step 4 of module M00959.

Further reactions:
  AMP => Adenine. AMP + H2O <=> Adenine + D-Ribose 5-phosphate (R00182, EC 3.2.2.4). Catalysed by AMP nucleosidase: Sinac_3451.
  Adenine <=> AMP. AMP + Diphosphate <=> Adenine + 5-Phospho-alpha-D-ribose 1-diphosphate (R00190, EC 2.4.2.7). Catalysed by adenine phosphoribosyltransferase: Sinac_6448.
  Hypoxanthine => IMP. IMP + Diphosphate <=> Hypoxanthine + 5-Phospho-alpha-D-ribose 1-diphosphate (R01132, EC 2.4.2.8). Catalysed by hypoxanthine phosphoribosyltransferase: Sinac_0325.
  dGMP => Deoxyguanosine. dGMP + H2O <=> Deoxyguanosine + Orthophosphate (R01968, EC 3.1.3.5). Catalysed by 5'-nucleotidase: Sinac_2373, Sinac_3472; 5'/3'-nucleotidase: Sinac_0010, Sinac_6351.
  Deoxyguanosine <=> Guanine. Deoxyguanosine + Orthophosphate <=> Guanine + 2-Deoxy-D-ribose 1-phosphate (R01969, EC 2.4.2.1). Catalysed by purine-nucleoside phosphorylase: Sinac_1303, Sinac_1426.
  Guanine => GMP. GMP + Diphosphate <=> Guanine + 5-Phospho-alpha-D-ribose 1-diphosphate (R01229, EC 2.4.2.8). Catalysed by hypoxanthine phosphoribosyltransferase: Sinac_0325.
  dGMP <=> dGDP. ATP + dGMP <=> ADP + dGDP (R02090, EC 2.7.4.8). Catalysed by guanylate kinase: Sinac_1492.
  Uracil => UMP. UMP + Diphosphate <=> Uracil + 5-Phospho-alpha-D-ribose 1-diphosphate (R00966, EC 2.4.2.9). Catalysed by uracil phosphoribosyltransferase: Sinac_1428; pyrimidine operon attenuation protein / uracil phosphoribosyltransferase: Sinac_3036.
  UMP => Uridine. UMP + H2O <=> Uridine + Orthophosphate (R00963, EC 3.1.3.5, 3.1.3.-). Catalysed by 5'-nucleotidase: Sinac_2373, Sinac_3472; 5'/3'-nucleotidase: Sinac_0010, Sinac_6351; pyrimidine 5'-nucleotidase: Sinac_5614.
  Uridine <=> Uracil. Uridine + Orthophosphate <=> Uracil + alpha-D-Ribose 1-phosphate (R01876, EC 2.4.2.2). Catalysed by pyrimidine-nucleoside phosphorylase: Sinac_1427.
  CMP => Cytidine. CMP + H2O <=> Cytidine + Orthophosphate (R00511, EC 3.1.3.5, 3.1.3.-). Catalysed by 5'-nucleotidase: Sinac_2373, Sinac_3472; 5'/3'-nucleotidase: Sinac_0010, Sinac_6351; pyrimidine 5'-nucleotidase: Sinac_5614.
  CMP <=> CDP. ATP + CMP <=> ADP + CDP (R00512, EC 2.7.4.25). Catalysed by CMP/dCMP kinase: Sinac_2232.
  Cytidine => Uridine. Cytidine + H2O <=> Uridine + Ammonia (R01878, EC 3.5.4.5). Catalysed by cytidine deaminase: Sinac_3153.
  Cytidine <=> Cytosine. Cytidine + Orthophosphate <=> Cytosine + alpha-D-Ribose 1-phosphate (R02296, EC 2.4.2.2). Catalysed by pyrimidine-nucleoside phosphorylase: Sinac_1427.
  dCTP => dCMP. dCTP + H2O <=> dCMP + Diphosphate (R01668, EC 3.6.1.12). Catalysed by dCTP diphosphatase: Sinac_2833.
  dUMP => dUDP. ATP + dUMP <=> ADP + dUDP (R02098, EC 2.7.4.9). Catalysed by dTMP kinase: Sinac_4807.
  dUMP => Deoxyuridine. dUMP + H2O <=> Deoxyuridine + Orthophosphate (R02102, EC 3.1.3.5, 3.1.3.-). Catalysed by 5'-nucleotidase: Sinac_2373, Sinac_3472; 5'/3'-nucleotidase: Sinac_0010, Sinac_6351; pyrimidine 5'-nucleotidase: Sinac_5614.
  dCMP => Deoxycytidine. dCMP + H2O <=> Deoxycytidine + Orthophosphate (R01664, EC 3.1.3.5, 3.1.3.-). Catalysed by 5'-nucleotidase: Sinac_2373, Sinac_3472; 5'/3'-nucleotidase: Sinac_0010, Sinac_6351; pyrimidine 5'-nucleotidase: Sinac_5614.
  dCMP <=> dCDP. ATP + dCMP <=> ADP + dCDP (R01665, EC 2.7.4.25). Catalysed by CMP/dCMP kinase: Sinac_2232.
  Deoxycytidine => Deoxyuridine. Deoxycytidine + H2O <=> Deoxyuridine + Ammonia (R02485, EC 3.5.4.5). Catalysed by cytidine deaminase: Sinac_3153.
  dTMP => Thymidine. dTMP + H2O <=> Thymidine + Orthophosphate (R01569, EC 3.1.3.5, 3.1.3.-). Catalysed by 5'-nucleotidase: Sinac_2373, Sinac_3472; 5'/3'-nucleotidase: Sinac_0010, Sinac_6351; pyrimidine 5'-nucleotidase: Sinac_5614.
  Thymidine <=> Thymine. Thymidine + Orthophosphate <=> Thymine + 2-Deoxy-D-ribose 1-phosphate (R01570, EC 2.4.2.2). Catalysed by pyrimidine-nucleoside phosphorylase: Sinac_1427.
  dTTP => dTMP. dTTP + H2O <=> dTMP + Diphosphate (R11323, EC 3.6.1.-). Catalysed by nucleoside triphosphate pyrophosphatase: Sinac_5127.
  Adenosine <=> Adenine. Adenosine + Orthophosphate <=> Adenine + alpha-D-Ribose 1-phosphate (R01561, EC 2.4.2.1). Catalysed by purine-nucleoside phosphorylase: Sinac_1303, Sinac_1426.
  Xanthine => Xanthosine 5'-phosphate. Xanthosine 5'-phosphate + Diphosphate <=> Xanthine + 5-Phospho-alpha-D-ribose 1-diphosphate (R02142, EC 2.4.2.8). Catalysed by hypoxanthine phosphoribosyltransferase: Sinac_0325.
  Xanthosine 5'-phosphate => Xanthosine. Xanthosine 5'-phosphate + H2O <=> Xanthosine + Orthophosphate (R02719, EC 3.1.3.5). Catalysed by 5'-nucleotidase: Sinac_2373, Sinac_3472; 5'/3'-nucleotidase: Sinac_0010, Sinac_6351.
  Xanthosine <=> Xanthine. Xanthosine + Orthophosphate <=> Xanthine + alpha-D-Ribose 1-phosphate (R02297, EC 2.4.2.1). Catalysed by purine-nucleoside phosphorylase: Sinac_1303, Sinac_1426.
  UTP => UMP. UTP + H2O <=> UMP + Diphosphate (R00662, EC 3.6.1.-). Catalysed by nucleoside triphosphate pyrophosphatase: Sinac_5127.
  CTP => CMP. CTP + H2O <=> CMP + Diphosphate (R00515, EC 3.6.1.-). Catalysed by nucleoside triphosphate pyrophosphatase: Sinac_5127.
  XTP => Xanthosine 5'-phosphate. XTP + H2O <=> Xanthosine 5'-phosphate + Diphosphate (R02720, EC 3.6.1.66). Catalysed by XTP/dITP diphosphohydrolase: Sinac_2650.
  dIDP <=> dITP. ATP + dIDP <=> ADP + dITP (R03530, EC 2.7.4.6). Catalysed by nucleoside-diphosphate kinase: Sinac_2589.
  dITP => 2'-Deoxyinosine 5'-phosphate. dITP + H2O <=> 2'-Deoxyinosine 5'-phosphate + Diphosphate (R03531, EC 3.6.1.66). Catalysed by XTP/dITP diphosphohydrolase: Sinac_2650.
  2'-Deoxyinosine 5'-phosphate => Deoxyinosine. 2'-Deoxyinosine 5'-phosphate + H2O <=> Deoxyinosine + Orthophosphate (R12958, EC 3.1.3.5). Catalysed by 5'-nucleotidase: Sinac_2373, Sinac_3472; 5'/3'-nucleotidase: Sinac_0010, Sinac_6351.
  Deoxyinosine <=> Hypoxanthine. Deoxyinosine + Orthophosphate <=> Hypoxanthine + 2-Deoxy-D-ribose 1-phosphate (R02748, EC 2.4.2.1). Catalysed by purine-nucleoside phosphorylase: Sinac_1303, Sinac_1426.
  IDP <=> ITP. ATP + IDP <=> ADP + ITP (R00722, EC 2.7.4.6). Catalysed by nucleoside-diphosphate kinase: Sinac_2589.
  dAMP <=> dADP. ATP + dAMP <=> ADP + dADP (R01547, EC 2.7.4.3). Catalysed by adenylate kinase: Sinac_1499, Sinac_6372.
  dAMP => Deoxyadenosine. dAMP + H2O <=> Deoxyadenosine + Orthophosphate (R02088, EC 3.1.3.5). Catalysed by 5'-nucleotidase: Sinac_2373, Sinac_3472; 5'/3'-nucleotidase: Sinac_0010, Sinac_6351.
  Deoxyadenosine <=> Adenine. Deoxyadenosine + Orthophosphate <=> Adenine + 2-Deoxy-D-ribose 1-phosphate (R02557, EC 2.4.2.1). Catalysed by purine-nucleoside phosphorylase: Sinac_1303, Sinac_1426.

Modules complete in this genome:
  Adenine ribonucleotide biosynthesis, IMP => ADP,ATP (M00049)
  Guanine ribonucleotide biosynthesis, IMP => GDP,GTP (M00050)
  Pyrimidine ribonucleotide biosynthesis, UMP => UDP/UTP,CDP/CTP (M00052)
  Deoxyribonucleotide biosynthesis, ADP/GDP/CDP/UDP => dATP/dGTP/dCTP/dUTP (M00053)
  Guanine ribonucleotide degradation, GMP => Urate (M00959)
